Xylan Metabolism in an organism or community that the file does not name
Subsystem of SRR9274765.asm1 (Gibbons-Lab/2021_microbiome_course_data), a genome-scale metabolic model of an organism or community that the file does not name. It holds 5 reactions and 3 genes.
The model file names no subsystems; reactions are grouped by the subsystem or pathway that their identifiers have in BiGG, VMH, KEGG or MetaCyc, so a group may be only a fragment of its pathway.

reaction | equation | compartment | EC | gene rule | PMID
GLCURS1: Alpha-glucuronidase, de-branching xylan | H2O + Xylan (4 backbone units, 1 glcur side chain) <=> D-Glucuronate + Xylotetraose | cytosol | - | k141_122_20 | -
XYLOS1: Exo-xylosidase | 3 H2O + Xylotetraose <=> 4 D-Xylose | cytosol | - | k141_75_14 | -
XYLOS2: Exo-xylosidase | 2 H2O + Xylotriose <=> 3 D-Xylose | cytosol | - | k141_75_14 | -
XYLOS3: Exo-xylosidase | H2O + Xylobiose <=> 2 D-Xylose | cytosol | - | k141_75_14 | -
XYLe: Xylanase (endo-acting) (extracellular) | H2O + Xylan (8 backbone units, 2 glcur side chain) => 2 Xylan (4 backbone units, 1 glcur side chain) | extracellular space | - | k141_22_5 | -

Genes: k141_122_20, k141_75_14, k141_22_5